Murein Recycling in an organism or community that the file does not name
Subsystem of bin2_IDBA_re-assembly_contigs.fa_assembly.RAST.mdl (vicru93/Community-scale-metabolic-modelling-in-AD), a genome-scale metabolic model of an organism or community that the file does not name. It holds 6 reactions and 22 genes.
The model file names no subsystems; reactions are grouped by the subsystem or pathway that their identifiers have in BiGG, VMH, KEGG or MetaCyc, so a group may be only a fragment of its pathway.

1. murein D,D-endopeptidase (murein4px4p) (periplasm) (rxn08895_c0)
   H2O + two disacharide linked murein units, tetrapeptide corsslinked tetrapeptide (A2pm->D-ala) (middle of chain) <=> two linked disacharide tetrapeptide murein units (uncrosslinked, middle of chain)  (cytosol)
   Genes: bin2_IDBA_re-assembly_contigs.fa_assembly.RAST.CDS.2846_mRNA and bin2_IDBA_re-assembly_contigs.fa_assembly.RAST.CDS.1466_mRNA and bin2_IDBA_re-assembly_contigs.fa_assembly.RAST.CDS.967 and bin2_IDBA_re-assembly_contigs.fa_assembly.RAST.CDS.354_mRNA and bin2_IDBA_re-assembly_contigs.fa_assembly.RAST.CDS.967_mRNA and bin2_IDBA_re-assembly_contigs.fa_assembly.RAST.CDS.1466 and bin2_IDBA_re-assembly_contigs.fa_assembly.RAST.CDS.2549_mRNA and bin2_IDBA_re-assembly_contigs.fa_assembly.RAST.CDS.354 and bin2_IDBA_re-assembly_contigs.fa_assembly.RAST.CDS.2663_mRNA and bin2_IDBA_re-assembly_contigs.fa_assembly.RAST.CDS.2846 and bin2_IDBA_re-assembly_contigs.fa_assembly.RAST.CDS.2549 and bin2_IDBA_re-assembly_contigs.fa_assembly.RAST.CDS.2809 and bin2_IDBA_re-assembly_contigs.fa_assembly.RAST.CDS.2809_mRNA and bin2_IDBA_re-assembly_contigs.fa_assembly.RAST.CDS.2663

2. N-Acetyl-D-glucosamine(anhydrous)N-Acetylmuramyl-tripeptide amidase (rxn08073_c0)
   H2O + N-Acetyl-D-glucosamine(anhydrous)N-Acetylmuramyl-tripeptide <=> L-alanine-D-glutamate-meso-2,6-diaminoheptanedioate + N-Acetyl-D-glucosamine(anhydrous)N-Acetylmuramic acid  (cytosol)
   Genes: bin2_IDBA_re-assembly_contigs.fa_assembly.RAST.CDS.2193 and bin2_IDBA_re-assembly_contigs.fa_assembly.RAST.CDS.3275 and bin2_IDBA_re-assembly_contigs.fa_assembly.RAST.CDS.3275_mRNA and bin2_IDBA_re-assembly_contigs.fa_assembly.RAST.CDS.2193_mRNA and bin2_IDBA_re-assembly_contigs.fa_assembly.RAST.CDS.1982 and bin2_IDBA_re-assembly_contigs.fa_assembly.RAST.CDS.521_mRNA and bin2_IDBA_re-assembly_contigs.fa_assembly.RAST.CDS.521 and bin2_IDBA_re-assembly_contigs.fa_assembly.RAST.CDS.1982_mRNA

3. anhydrous-N-Acetylmuramyl-tripeptide amidase (rxn08123_c0)
   H2O + 1,6-anhydrous-N-Acetylmuramyl-tripeptide <=> L-alanine-D-glutamate-meso-2,6-diaminoheptanedioate + 1,6-anhydrous-N-Acetylmuramate  (cytosol)
   Genes: bin2_IDBA_re-assembly_contigs.fa_assembly.RAST.CDS.2193 and bin2_IDBA_re-assembly_contigs.fa_assembly.RAST.CDS.3275 and bin2_IDBA_re-assembly_contigs.fa_assembly.RAST.CDS.3275_mRNA and bin2_IDBA_re-assembly_contigs.fa_assembly.RAST.CDS.2193_mRNA and bin2_IDBA_re-assembly_contigs.fa_assembly.RAST.CDS.1982 and bin2_IDBA_re-assembly_contigs.fa_assembly.RAST.CDS.521_mRNA and bin2_IDBA_re-assembly_contigs.fa_assembly.RAST.CDS.521 and bin2_IDBA_re-assembly_contigs.fa_assembly.RAST.CDS.1982_mRNA

4. anhydrous-N-Acetylmuramyl-tetrapeptide amidase (rxn08124_c0)
   H2O + 1,6-anhydrous-N-Acetylmuramyl-tetrapeptide <=> L-alanine-D-glutamate-meso-2,6-diaminoheptanedioate-D-alanine + 1,6-anhydrous-N-Acetylmuramate  (cytosol)
   Genes: bin2_IDBA_re-assembly_contigs.fa_assembly.RAST.CDS.2193 and bin2_IDBA_re-assembly_contigs.fa_assembly.RAST.CDS.3275 and bin2_IDBA_re-assembly_contigs.fa_assembly.RAST.CDS.3275_mRNA and bin2_IDBA_re-assembly_contigs.fa_assembly.RAST.CDS.2193_mRNA and bin2_IDBA_re-assembly_contigs.fa_assembly.RAST.CDS.1982 and bin2_IDBA_re-assembly_contigs.fa_assembly.RAST.CDS.521_mRNA and bin2_IDBA_re-assembly_contigs.fa_assembly.RAST.CDS.521 and bin2_IDBA_re-assembly_contigs.fa_assembly.RAST.CDS.1982_mRNA

5. N-Acetyl-D-glucosamine(anhydrous)N-Acetylmuramyl-tetrapeptide amidase (rxn08076_c0)
   H2O + N-Acetyl-D-glucosamine(anhydrous)N-Acetylmuramyl-tetrapeptide <=> L-alanine-D-glutamate-meso-2,6-diaminoheptanedioate-D-alanine + N-Acetyl-D-glucosamine(anhydrous)N-Acetylmuramic acid  (cytosol)
   Genes: bin2_IDBA_re-assembly_contigs.fa_assembly.RAST.CDS.2193 and bin2_IDBA_re-assembly_contigs.fa_assembly.RAST.CDS.3275 and bin2_IDBA_re-assembly_contigs.fa_assembly.RAST.CDS.3275_mRNA and bin2_IDBA_re-assembly_contigs.fa_assembly.RAST.CDS.2193_mRNA and bin2_IDBA_re-assembly_contigs.fa_assembly.RAST.CDS.1982 and bin2_IDBA_re-assembly_contigs.fa_assembly.RAST.CDS.521_mRNA and bin2_IDBA_re-assembly_contigs.fa_assembly.RAST.CDS.521 and bin2_IDBA_re-assembly_contigs.fa_assembly.RAST.CDS.1982_mRNA

6. murein D,D-endopeptidase (murein4px4px4p) (periplasm) (rxn08898_c0)
   H2O + three disacharide linked murein units (tetrapeptide crosslinked tetrapeptide (A2pm->D-ala) & tetrapeptide corsslinked tetrapeptide (A2pm->D-ala)) (middle of chain) <=> three disacharide linked murein units (tetrapeptide crosslinked tetrapeptide (A2pm->D-ala), one uncrosslinked tetrapaptide) (middle of chain)  (cytosol)
   Genes: bin2_IDBA_re-assembly_contigs.fa_assembly.RAST.CDS.2846_mRNA and bin2_IDBA_re-assembly_contigs.fa_assembly.RAST.CDS.1466_mRNA and bin2_IDBA_re-assembly_contigs.fa_assembly.RAST.CDS.967 and bin2_IDBA_re-assembly_contigs.fa_assembly.RAST.CDS.354_mRNA and bin2_IDBA_re-assembly_contigs.fa_assembly.RAST.CDS.967_mRNA and bin2_IDBA_re-assembly_contigs.fa_assembly.RAST.CDS.1466 and bin2_IDBA_re-assembly_contigs.fa_assembly.RAST.CDS.2549_mRNA and bin2_IDBA_re-assembly_contigs.fa_assembly.RAST.CDS.354 and bin2_IDBA_re-assembly_contigs.fa_assembly.RAST.CDS.2663_mRNA and bin2_IDBA_re-assembly_contigs.fa_assembly.RAST.CDS.2846 and bin2_IDBA_re-assembly_contigs.fa_assembly.RAST.CDS.2549 and bin2_IDBA_re-assembly_contigs.fa_assembly.RAST.CDS.2809 and bin2_IDBA_re-assembly_contigs.fa_assembly.RAST.CDS.2809_mRNA and bin2_IDBA_re-assembly_contigs.fa_assembly.RAST.CDS.2663